gamma-glutamyl cycle in Ectocarpus
Subsystem of 16bestgem Ectocarpus sp6 SP, a genome-scale metabolic model of Ectocarpus. It holds 3 reactions and 7 genes.

reaction | equation | compartment | EC | gene rule | PMID
RXN-6601 | glutathione + a proteinogenic amino acid => an α-(γ-L-glutamyl)-L-amino acid + L-cysteinylglycine | cytosol | - | Ecto_sp6_S_contig125_2421_1 | -
GAMMA-GLUTAMYLCYCLOTRANSFERASE-RXN: gamma-glutamylcyclotransferase | an α-(γ-L-glutamyl)-L-amino acid => an L-amino acid + 5-oxo-L-proline | cytosol | - | Ecto_sp6_S_contig21_6606_1 | -
5-OXOPROLINASE-ATP-HYDROLYSING-RXN: 5-Oxoproline amidohydrolase (ATP-hydrolysing) | ATP + 5-oxo-L-proline + 2 H2O => H+ + L-glutamate + phosphate + ADP | cytosol | - | (Ecto_sp6_S_contig29_8582_1) or (Ecto_sp6_S_contig4_11388_1) or (Ecto_sp6_S_contig61_14947_1) or (Ecto_sp6_S_contig104_961_1) or (Ecto_sp6_S_contig65_15387_1) | -

Genes: Ecto_sp6_S_contig29_8582_1, Ecto_sp6_S_contig4_11388_1, Ecto_sp6_S_contig61_14947_1, Ecto_sp6_S_contig104_961_1, Ecto_sp6_S_contig65_15387_1, Ecto_sp6_S_contig21_6606_1, Ecto_sp6_S_contig125_2421_1